CS_bin_1_pep (JianfengLiu1/Biohydrogen_GEMs_iMeta): Reactions with no subsystem
Organism: an organism or community that the file does not name
150 reactions and 8 genes.

1. Anthranilate synthase (NH3)
   Chorismate + Ammonia → Anthranilate + H2O + Pyruvate  (cytosol)
   Genes: CS_bin_1_GM002151

2. L-asparaginase
   L-Asparagine + H2O → L-Aspartate + H+ + Ammonia  (cytosol)
   Genes: CS_bin_1_GM001719

3. Biomass reaction
   0.000223 10-Formyltetrahydrofolate + 0.513689 L-Alanine + 0.000223 S-Adenosyl-L-methionine + 0.295792 L-Arginine + 0.241055 L-Asparagine + 0.241055 L-Aspartate + 54.1248 ATP + 0.005205 Calcium + 0.005205 Chloride + 0.000576 CoA + 0.0001 Co2+ + 0.133508 CTP + 0.000709 Copper + 0.09158 L-Cysteine + 0.026166 DATP + 0.027017 DCTP + 0.027017 DGTP + 0.026166 DTTP + 0.000223 FAD + 0.006715 Fe2+ + 0.007808 Iron (Fe3+) + 0.26316 L-Glutamine + 0.26316 L-Glutamate + 0.612638 Glycine + 0.215096 GTP + 48.6015 H2O + 0.094738 L-Histidine + 0.290529 L-Isoleucine + 0.195193 Potassium + 0.450531 L-Leucine + 0.343161 L-Lysine + 0.153686 L-Methionine + 0.008675 Magnesium + 0.000223 5,10-Methylenetetrahydrofolate + 0.000691 Manganese + 0.0001 Menaquinol 8 + 0.001831 NAD+ + 0.000447 NADP+ + 0.185265 L-Phenylalanine + 0.221055 L-Proline + 0.000223 Pyridoxal 5'-phosphate + 0.000223 Riboflavin C17H20N4O6 + 0.215792 L-Serine + 0.004338 Sulfate + 0.000223 5,6,7,8-Tetrahydrofolate + 0.000223 Thiamine diphosphate + 0.253687 L-Threonine + 0.056843 L-Tryptophan + 0.137896 L-Tyrosine + 0.1 Undecaprenyl-diphospho-N-acetylmuramoyl-(N-acetylglucosamine)-L-ala-D-glu-meso-2,6-diaminopimeloyl-D-ala-D-ala + 0.144104 UTP + 0.423162 L-Valine + 0.000341 Zinc → 53.95 ADP + 53.95 H+ + 53.9457 Phosphate + 0.773903 Diphosphate  (cytosol)

4. CTP synthase (NH3)
   ATP + Ammonia + UTP → ADP + CTP + H+ + Phosphate  (cytosol)
   Genes: CS_bin_1_GM001844

5. Cysteine lyase (nadph)
   L-Cysteine + H+ + NADPH → L-Alanine + Hydrogen sulfide + NADP+  (cytosol)
   Genes: CS_bin_1_GM002059

6. Carboxylic acid dissociation
   H+ + Bicarbonate ⇌ Carbonic acid  (cytosol)
   Genes: none (spontaneous)

7. Hydroxymethylbilane synthase
   H2O + 4 Porphobilinogen → 4 H+ + Hydroxymethylbilane + 4 Ammonia  (cytosol)
   Genes: CS_bin_1_GM001981

8. NADH oxidase, EC 1.6.3.1, 1.6.3.3
   H+ + NADH + O2 → Hydrogen peroxide + NAD+  (cytosol)
   Genes: CS_bin_1_GM001240

9. PDC
   2-(alpha-Hydroxyethyl)thiamine diphosphate ⇌ Acetaldehyde + Thiamine diphosphate  (cytosol)

10. Tryptophan synthase
   C'-(3-Indolyl)-glycerol 3-phosphate → Glyceraldehyde 3-phosphate + Indole  (cytosol)
   Genes: CS_bin_1_GM002145 and CS_bin_1_GM002146

11. Tryptophan synthase
   Indole + L-Serine ⇌ H2O + L-Tryptophan  (cytosol)
   Genes: CS_bin_1_GM002145 and CS_bin_1_GM002146

12. 2,3-diaminopropionate exchange
   2,3-diaminopropionate ⇌  (extracellular space)

13. Meso-2,6-Diaminoheptanedioate exchange
   Meso-2,6-Diaminoheptanedioate ⇌  (extracellular space)

14. 2 Phosphoglycolate exchange
   2-Phosphoglycolate ⇌  (extracellular space)

15. 3-Methylbutanoic acid exchange
   3-Methylbutanoic acid ⇌  (extracellular space)

16. EX_5mdru1p_e
   5-Methylthio-5-deoxy-D-ribulose 1-phosphate ⇌  (extracellular space)

17. L-alanine-D-glutamate-meso-2,6-diaminoheptanedioate-D-alanine exchange
   L-alanine-D-glutamate-meso-2,6-diaminoheptanedioate-D-alanine ⇌  (extracellular space)

18. L-alanine-D-glutamate-meso-2,6-diaminoheptanedioate exchange
   L-alanine-D-glutamate-meso-2,6-diaminoheptanedioate ⇌  (extracellular space)

19. Acetaldehyde exchange
   Acetaldehyde ⇌  (extracellular space)

20. N-Acetyl-D-glucosamine exchange
   N-Acetyl-D-glucosamine ⇌  (extracellular space)

21. N-Acetyl-D-mannosamine exchange
   N-Acetyl-D-mannosamine ⇌  (extracellular space)

22. N-Acetylmuramate exchange
   N-Acetylmuramate ⇌  (extracellular space)

23. N-Acetylneuraminate exchange
   N-Acetylneuraminate ⇌  (extracellular space)

24. EX actn R LPAREN e RPAREN
   R Acetoin ⇌  (extracellular space)

25. Ala L asp L exchange
   Ala L asp L ⇌  (extracellular space)

26. Ala L glu L exchange
   Ala L glu L ⇌  (extracellular space)

27. EX_ala_L_thr__L_e
   Ala-L-Thr-L ⇌  (extracellular space)

28. D-Alanine exchange
   D-Alanine ⇌  (extracellular space)

29. L-Alanine exchange
   L-Alanine ⇌  (extracellular space)

30. Ala-gln exchange
   Ala-Gln ⇌  (extracellular space)

31. Ala-His exchange
   Ala-His ⇌  (extracellular space)

32. Ala-leu exchange
   Ala-Leu ⇌  (extracellular space)

33. D-Alanyl-D-alanine exchange
   D-Alanyl-D-alanine ⇌  (extracellular space)

34. L-alanylglycine exchange
   L-alanylglycine ⇌  (extracellular space)

35. N-Acetyl-D-glucosamine(anhydrous)N-Acetylmuramic acid exchange
   N-Acetyl-D-glucosamine(anhydrous)N-Acetylmuramic acid ⇌  (extracellular space)

36. 4-Hydroxy-benzyl alcohol exchange
   Arbutin 6-phosphate ⇌  (extracellular space)

37. Arbutin exchange
   Arbutin ⇌  (extracellular space)

38. L-Arginine exchange
   L-Arginine ⇌  (extracellular space)

39. L-Asparagine exchange
   L-Asparagine ⇌  (extracellular space)

40. Arsenite exchange
   Arsenite ⇌  (extracellular space)

41. Arsenate exchange
   Arsenate ⇌  (extracellular space)

42. D-Aspartate exchange
   D-Aspartate ⇌  (extracellular space)

43. L-Aspartate exchange
   L-Aspartate ⇌  (extracellular space)

44. Biotin exchange
   Biotin ⇌  (extracellular space)

45. Butyrate (n-C4:0) exchange
   Butyrate (n-C4:0) ⇌  (extracellular space)

46. Benzoate exchange
   Benzoate ⇌  (extracellular space)

47. Benzaldehyde exchange
   Benzaldehyde ⇌  (extracellular space)

48. Calcium exchange, EC 3.6.3.8
   Calcium ⇌  (extracellular space)

49. Cellulose (n=4 repeating units) exchange
   Cellulose (n=4 repeating units) ⇌  (extracellular space)

50. Cellobiose exchange
   Cellobiose ⇌  (extracellular space)

51. Choline exchange
   Choline ⇌  (extracellular space)

52. Citrate exchange
   Citrate ⇌  (extracellular space)

53. Chloride exchange
   Chloride ⇌  (extracellular space)

54. CO2 exchange
   CO2 ⇌  (extracellular space)

55. EX coa LPAREN e RPAREN
   CoA ⇌  (extracellular space)

56. Co2+ exchange
   Co2+ ⇌  (extracellular space)

57. Cu2+ exchange
   Copper ⇌  (extracellular space)

58. L-Cysteine exchange
   L-Cysteine ⇌  (extracellular space)

59. L Cystine exchange
   L-Cystathionine ⇌  (extracellular space)

60. Cytidine exchange
   Cytidine ⇌  (extracellular space)

61. Decanoate (n-C10:0) exchange
   Decanoate (n-C10:0) ⇌  (extracellular space)

62. Deoxy D Ribose exchange
   Deoxyribose ⇌  (extracellular space)

63. Formaldehyde exchange
   Formaldehyde ⇌  (extracellular space)

64. Fe2+ exchange
   Fe2+ ⇌  (extracellular space)

65. Fe3+ exchange
   Iron (Fe3+) ⇌  (extracellular space)

66. Ferrypyoverdine  P putida KT2440 specific  exchange
   Ferrypyoverdine P putida KT2440 specific ⇌  (extracellular space)

67. EX fol LPAREN e RPAREN
   Folate ⇌  (extracellular space)

68. D-Fructose exchange
   D-Fructose ⇌  (extracellular space)

69. Sn-Glycero-3-phosphoethanolamine exchange
   Sn-Glycero-3-phosphoethanolamine ⇌  (extracellular space)

70. D-Galactose exchange
   D-Galactose ⇌  (extracellular space)

71. D-Glucosamine exchange
   D-Glucosamine ⇌  (extracellular space)

72. Glycolaldehyde exchange
   Glycolaldehyde ⇌  (extracellular space)

73. D-Glucose exchange
   D-Glucose ⇌  (extracellular space)

74. EX_glc__aD_e
   Alpha D-glucose ⇌  (extracellular space)

75. L-Glutamine exchange
   L-Glutamine ⇌  (extracellular space)

76. L-Glutamate exchange
   L-Glutamate ⇌  (extracellular space)

77. Beta-1,3/1,4-glucan (Barley, n=4, Glc beta1->3,4 Glc) exchange
   Beta-1,3/1,4-glucan (Barley, n=4, Glc beta1->3,4 Glc) ⇌  (extracellular space)

78. Beta-1,3/1,4-glucan (Barley, n=6, Glc beta1->3,4 Glc) exchange
   Beta-1,3/1,4-glucan (Barley, n=6, Glc beta1->3,4 Glc) ⇌  (extracellular space)

79. Gly asn L exchange
   Gly asn L ⇌  (extracellular space)

80. Gly asp L exchange
   Gly asp L ⇌  (extracellular space)

81. Gly-cys exchange
   Gly-Cys ⇌  (extracellular space)

82. Glycine exchange
   Glycine ⇌  (extracellular space)

83. EX_gly_gln_e
   Gly-Gln ⇌  (extracellular space)

84. Gly glu L exchange
   Gly glu L ⇌  (extracellular space)

85. EX_gly_leu_e
   Gly-Leu ⇌  (extracellular space)

86. Gly-met exchange
   Gly-Met ⇌  (extracellular space)

87. Gly-Phe exchange
   Gly-Phe ⇌  (extracellular space)

88. Gly pro L exchange
   Gly pro L C7H12N2O3 ⇌  (extracellular space)

89. Gly-tyr exchange
   Gly-Tyr ⇌  (extracellular space)

90. Glycine betaine exchange
   Glycine betaine ⇌  (extracellular space)

91. EX_glyglygln_e
   Glycine-glycine-glutamine tripeptide ⇌  (extracellular space)

92. GMP exchange
   GMP ⇌  (extracellular space)

93. Reduced glutathione exchange
   Reduced glutathione ⇌  (extracellular space)

94. H2 exchange
   Hydrogen ⇌  (extracellular space)

95. Hydrogen peroxide exchange
   Hydrogen peroxide ⇌  (extracellular space)

96. H2O exchange
   H2O ⇌  (extracellular space)

97. Hydrogen sulfide exchange
   Hydrogen sulfide ⇌  (extracellular space)

98. H+ exchange
   H+ ⇌  (extracellular space)

99. Hexadecanoate (n-C16:0) exchange
   Hexadecanoate (n-C16:0) ⇌  (extracellular space)

100. L-Histidine exchange
   L-Histidine ⇌  (extracellular space)

101. Isobutyrate exchange
   Isobutyrate ⇌  (extracellular space)

102. L-Isoleucine exchange
   L-Isoleucine ⇌  (extracellular space)

103. Indole exchange
   Indole ⇌  (extracellular space)

104. Myo-Inositol exchange
   Myo-Inositol ⇌  (extracellular space)

105. K+ exchange
   Potassium ⇌  (extracellular space)

106. L-Lactate exchange
   L-Lactate ⇌  (extracellular space)

107. L-Leucine exchange
   L-Leucine ⇌  (extracellular space)

108. Laminaribiose exchange
   Laminaribiose ⇌  (extracellular space)

109. L-Lysine exchange
   L-Lysine ⇌  (extracellular space)

110. EX_lysglugly_e
   Lysine-glutamine-glycine tripeptide ⇌  (extracellular space)

111. Maltose exchange
   Maltose ⇌  (extracellular space)

112. EX malthp LPAREN e RPAREN
   Maltoheptaose ⇌  (extracellular space)

113. Maltohexaose exchange
   Maltohexaose ⇌  (extracellular space)

114. Maltotriose exchange
   Maltotriose ⇌  (extracellular space)

115. D-Mannose exchange
   D-Mannose ⇌  (extracellular space)

116. Methanol exchange
   Methanol ⇌  (extracellular space)

117. Met L ala L exchange
   Met L ala L C8H16N2O3S ⇌  (extracellular space)

118. L-Methionine exchange
   L-Methionine ⇌  (extracellular space)

119. Mg exchange
   Magnesium ⇌  (extracellular space)

120. Mn2+ exchange
   Manganese ⇌  (extracellular space)

121. D-Mannitol exchange
   D-Mannitol ⇌  (extracellular space)

122. Molybdate exchange
   Molybdate ⇌  (extracellular space)

123. Ammonia exchange
   Ammonium ⇌  (extracellular space)

124. O2 exchange
   O2 ⇌  (extracellular space)

125. L-Phenylalanine exchange
   L-Phenylalanine ⇌  (extracellular space)

126. Phosphate exchange
   Phosphate ⇌  (extracellular space)

127. Propanoyl phosphate exchange
   Propanoyl phosphate ⇌  (extracellular space)

128. L-Proline exchange
   L-Proline ⇌  (extracellular space)

129. EX_prohisglu_e
   Proline-histidine-glutamine tripeptide ⇌  (extracellular space)

130. Putrescine exchange
   Putrescine ⇌  (extracellular space)

131. Pyoverdine  P putida specific  exchange
   Pyoverdine P putida specific ⇌  (extracellular space)

132. D-Ribose exchange
   D-Ribose ⇌  (extracellular space)

133. Riboflavin exchange
   Riboflavin C17H20N4O6 ⇌  (extracellular space)

134. L-Serine exchange
   L-Serine ⇌  (extracellular space)

135. EX_serglugly_e
   Serine-glutamine-glycine tripeptide ⇌  (extracellular space)

136. Spermidine exchange
   Spermidine ⇌  (extracellular space)

137. Thiamin exchange
   Thiamin ⇌  (extracellular space)

138. L-Threonine exchange
   L-Threonine ⇌  (extracellular space)

139. Alpha,alpha'-Trehalose 6-phosphate exchange
   Alpha,alpha'-Trehalose 6-phosphate ⇌  (extracellular space)

140. Trehalose exchange
   Trehalose ⇌  (extracellular space)

141. L-Tryptophan exchange
   L-Tryptophan ⇌  (extracellular space)

142. Tetradecanoate (n-C14:0) exchange
   Tetradecanoate (n-C14:0) ⇌  (extracellular space)

143. L-Tyrosine exchange
   L-Tyrosine ⇌  (extracellular space)

144. Undecaprenyl diphosphate exchange
   Undecaprenyl diphosphate ⇌  (extracellular space)

145. Undecaprenyl phosphate exchange
   Undecaprenyl phosphate ⇌  (extracellular space)

146. L-Valine exchange
   L-Valine ⇌  (extracellular space)

147. Xylotriose exchange
   Xylotriose ⇌  (extracellular space)

148. D-Xylose exchange
   D-Xylose ⇌  (extracellular space)

149. Xylobiose exchange
   Xylobiose ⇌  (extracellular space)

150. Zinc exchange
   Zinc ⇌  (extracellular space)

Genes: CS_bin_1_GM002151, CS_bin_1_GM001719, CS_bin_1_GM001844, CS_bin_1_GM002059, CS_bin_1_GM001981, CS_bin_1_GM001240, CS_bin_1_GM002145, CS_bin_1_GM002146